# Cardiolipin Biosynthesis CL(20:4(5Z,8Z,11Z,14Z)/16:0/16:1(9Z)/18:2(9Z,11Z)) (SMP0681873)

Organism: Rattus norvegicus
Category: Metabolite Pathway / Metabolic
Propagated by homology from SMP0233480

## Summary
Cardiolipin (CL) is an important component of the inner mitochondrial membrane where it constitutes about 20% of the total lipid composition. It is essential for the optimal function of numerous enzymes that are involved in mitochondrial energy metabolism (Wikipedia). Cardiolipin biosynthesis occurs mainly in the mitochondria, but there also exists an alternative synthesis route for CDP-diacylglycerol that takes place in the endoplasmic reticulum. This second route may supplement this pathway. All membrane-localized enzymes are coloured dark green in the image. First, dihydroxyacetone phosphate (or glycerone phosphate) from glycolysis is used by the cytosolic enzyme glycerol-3-phosphate dehydrogenase [NAD(+)] to synthesize sn-glycerol 3-phosphate. Second, the mitochondrial outer membrane enzyme glycerol-3-phosphate acyltransferase esterifies an acyl-group to the sn-1 position of sn-glycerol 3-phosphate to form 1-acyl-sn-glycerol 3-phosphate (lysophosphatidic acid or LPA). Third, the enzyme 1-acyl-sn-glycerol-3-phosphate acyltransferase converts LPA into phosphatidic acid (PA or 1,2-diacyl-sn-glycerol 3-phosphate) by esterifying an acyl-group to the sn-2 position of the glycerol backbone. PA is then transferred to the inner mitochondrial membrane to continue cardiolipin synthesis. Fourth, magnesium-dependent phosphatidate cytidylyltransferase catalyzes the conversion of PA into CDP-diacylglycerol. Fifth, CDP-diacylglycerol--glycerol-3-phosphate 3-phosphatidyltransferase synthesizes phosphatidylglycerophosphate (PGP). Sixth, phosphatidylglycerophosphatase and protein-tyrosine phosphatase dephosphorylates PGP to form phosphatidylglycerol (PG). Last, cardiolipin synthase catalyzes the synthesis of cardiolipin by transferring a phosphatidyl group from a second CDP-diacylglycerol to PG. It requires a divalent metal cation cofactor.

## References
PMID 15057822, PMID 22673903, PMID 15489334, PMID 15632090